Pyruvate metabolism in Bacillus sp. OxB-1
Subsystem of KBase model GCF_000829195.1, a genome-scale metabolic model of Bacillus sp. OxB-1. It holds 6 reactions and 8 genes.
The model file names no subsystems; reactions are grouped by the subsystem or pathway that their identifiers have in BiGG, VMH, KEGG or MetaCyc, so a group may be only a fragment of its pathway.

reaction | equation | compartment | EC | gene rule | PMID
(S)-lactaldehyde:NAD+ oxidoreductase | H2O + NAD + L-Lactaldehyde ⇌ NADH + 2 H+ + L-Lactate | cytosol | 1.2.1.-, 1.2.1.21, 1.2.1.22 | OXB_RS06850 | -
(S)-Lactate:ferricytochrome-c 2-oxidoreductase | 2 Cytochrome c3+ + L-Lactate ⇌ Pyruvate + 2 H+ + 2 Cytochrome c2+ | cytosol | 1.1.2.3 | OXB_RS08070 | -
(R)-S-Lactoylglutathione hydrolase | H2O + (R)-S-Lactoylglutathione → GSH + H+ + D-Lactate | cytosol | 3.1.2.6 | OXB_RS13625 and OXB_RS17210 | -
acetyl-CoA:glyoxylate C-acetyltransferase (thioester-hydrolysing, carboxymethyl-forming) | H2O + Acetyl-CoA + Glyoxalate → CoA + H+ + L-Malate | cytosol | 2.3.3.9, 4.1.3.2 | OXB_RS01150 | -
(S)-Malate:(acceptor) oxidoreductase | FAD + H+ + L-Malate ⇌ Oxaloacetate + FADH2 | cytosol | 1.1.5.4 | OXB_RS04685 | -
(S)-Malate:NADP+ oxidoreductase(oxaloacetate-decarboxylating) | NADP + L-Malate → NADPH + CO2 + Pyruvate | cytosol | 1.1.1.40 | OXB_RS08420 and OXB_RS17230 | -